One subsystem of iteration2_140601_ijo1366_reduced (dmccloskey/SBaaS), a genome-scale metabolic model of Escherichia coli str. K-12 substr. MG1655: 21 reactions and 22 genes.

1. aconitase (half-reaction A, Citrate hydro-lyase), EC 4.2.1.3
   Citrate -> cis-Aconitate + H2O  (cytoplasm)
   Genes: acnB or acnA

2. aconitase (half-reaction B, Isocitrate hydro-lyase), EC 4.2.1.3
   cis-Aconitate + H2O -> Isocitrate  (cytoplasm)
   Genes: acnB or acnA

3. isocitrate dehydrogenase (NADP), EC 1.1.1.42
   Nicotinamide adenine dinucleotide phosphate + Isocitrate -> Nicotinamide adenine dinucleotide phosphate - reduced + CO2 + 2-Oxoglutarate  (cytoplasm)
   Genes: icd

4. 2-Oxogluterate dehydrogenase, EC 1.2.1.52, 1.2.4.2, 1.8.1.4
   Nicotinamide adenine dinucleotide + Coenzyme A + 2-Oxoglutarate -> Succinyl-CoA + Nicotinamide adenine dinucleotide - reduced + CO2  (cytoplasm)
   Genes: lpd and sucA and sucB

5. SUCOAS_reverse
   Succinyl-CoA + ADP + Phosphate -> Succinate + ATP + Coenzyme A  (cytoplasm)
   Genes: sucC and sucD

6. succinyl-CoA synthetase (ADP-forming), EC 6.2.1.5
   Coenzyme A + Succinate + ATP -> Succinyl-CoA + ADP + Phosphate  (cytoplasm)
   Genes: sucC and sucD

7. ICDHyr_reverse
   Nicotinamide adenine dinucleotide phosphate - reduced + CO2 + 2-Oxoglutarate -> Nicotinamide adenine dinucleotide phosphate + Isocitrate  (cytoplasm)
   Genes: icd

8. ACONTb_reverse
   Isocitrate -> cis-Aconitate + H2O  (cytoplasm)
   Genes: acnB or acnA

9. ACONTa_reverse
   cis-Aconitate + H2O -> Citrate  (cytoplasm)
   Genes: acnB or acnA

10. Citrate lyase, EC 4.1.3.6
   Citrate -> Oxaloacetate + Acetate  (cytoplasm)
   Genes: (citF and citE and citD) and citX

11. citrate synthase, EC 2.3.3.1, 2.3.3.16, 2.3.3.3
   Oxaloacetate + Acetyl-CoA + H2O -> Citrate + H+ + Coenzyme A  (cytoplasm)
   Genes: gltA

12. MDH_reverse
   Oxaloacetate + Nicotinamide adenine dinucleotide - reduced + H+ -> Nicotinamide adenine dinucleotide + L-Malate  (cytoplasm)
   Genes: mdh

13. malate dehydrogenase, EC 1.1.1.299, 1.1.1.37
   L-Malate + Nicotinamide adenine dinucleotide -> Oxaloacetate + Nicotinamide adenine dinucleotide - reduced + H+  (cytoplasm)
   Genes: mdh

14. MOX_reverse
   Oxaloacetate + Hydrogen peroxide -> L-Malate + O2  (cytoplasm)

15. Malate dehydrogenase (ubiquinone 8 as acceptor)
   L-Malate + Ubiquinone-8 -> Ubiquinol-8 + Oxaloacetate  (cytoplasm)
   Genes: mqo

16. Malate dehydrogenase (menaquinone 8 as acceptor)
   Menaquinone 8 + L-Malate -> Oxaloacetate + Menaquinol 8  (cytoplasm)
   Genes: mqo

17. fumarate reductase
   Menaquinol 8 + Fumarate -> Menaquinone 8 + Succinate  (cytoplasm)
   Genes: frdD and frdC and frdB and frdA

18. malate oxidase, EC 1.1.5.4
   O2 + L-Malate -> Oxaloacetate + Hydrogen peroxide  (cytoplasm)

19. FUM_reverse
   L-Malate -> Fumarate + H2O  (cytoplasm)
   Genes: fumA or fumB or fumC

20. fumarate reductase, EC 1.3.99.1
   2-Demethylmenaquinol 8 + Fumarate -> 2-Demethylmenaquinone 8 + Succinate  (cytoplasm)
   Genes: frdD and frdC and frdB and frdA

21. fumarase, EC 4.2.1.2
   Fumarate + H2O -> L-Malate  (cytoplasm)
   Genes: fumA or fumB or fumC

Genes: acnB, acnA, lpd, sucA, sucB, citF, citE, citD, citX, gltA, frdD, frdC, frdB, frdA, fumA, fumB, fumC, icd, mdh, mqo, sucC, sucD

Subsystem: Citric Acid Cycle